SRR9222021.asm1 (Gibbons-Lab/2021_microbiome_course_data): Alternate Carbon, Levulinate Metabolism
Organism: an organism or community that the file does not name
7 reactions and 2 genes.
The model file names no subsystems; reactions are grouped by the subsystem or pathway that their identifiers have in BiGG, VMH, KEGG or MetaCyc, so a group may be only a fragment of its pathway.

1. Levulinate CoA ligase (LEVUACOAL)
   4 Oxopentanoate + ATP + CoA → 4 Oxopentanoyl CoA + AMP + Diphosphate  (cytosol)
   Genes: k141_67_46

2. 4 Oxopentanoyl CoA 4 dehydrogenase (NAD) (4OXPTCOADHx)
   4 Oxopentanoyl CoA + H+ + NADH → 4 Hydroxypentanoyl CoA + NAD+  (cytosol)
   Genes: k141_24_22

3. 4 Hydroxypentanoyl CoA kinase (4HPTNCOAK)
   4 Hydroxypentanoyl CoA + ATP → 4 Phosphooxypentanoyl CoA + ADP + H+  (cytosol)

4. 4 (Phosphooxy pentanoyl CoA mutase (4POPCOAM)
   4 Phosphooxypentanoyl CoA → 3 Pentenoyl CoA + Phosphate  (cytosol)

5. 4 (Phosphooxy pentanoyl CoA mutase (4POPCOAM2)
   3 Pentenoyl CoA ⇌ 2 Pentenoyl CoA  (cytosol)

6. 4 (Phosphooxy pentanoyl CoA mutase (4POPCOAM3)
   2 Pentenoyl CoA + H2O → 3-Hydroxypentoyl-CoA  (cytosol)

7. 4 Oxopentanoyl CoA 4 dehydrogenase (NADP) (4OXPTCOADHy)
   4 Oxopentanoyl CoA + H+ + NADPH → 4 Hydroxypentanoyl CoA + NADP+  (cytosol)
   Genes: k141_24_22

Genes: k141_24_22, k141_67_46